Histidine metabolism in Lactiplantibacillus plantarum
Subsystem of Lactobacillus plantarum strain BLS41 (Tjmoutinho/Lactobacillus), a genome-scale metabolic model of Lactiplantibacillus plantarum. It holds 14 reactions and 14 genes.
The model file names no subsystems; reactions are grouped by the subsystem or pathway that their identifiers have in BiGG, VMH, KEGG or MetaCyc, so a group may be only a fragment of its pathway.

- 2-Oxoglutarate + L-histidinol-phosphate <-> L-Glutamate + imidazole acetol-phosphate in the cytosol. 5-Amino-2-oxopentanoate:2-oxoglutarate aminotransferase (EC 2.6.1.9), encoded by 1590_._468_._peg_._1077.
- L-Glutamate + Formamide -> H2O + N-Formimino-L-glutamate in the cytosol. N-Formimino-L-glutamate formiminohydrolase (EC 3.5.3.8), encoded by 1590_._468_._peg_._1203.
- L-Glutamate + 5-Formiminotetrahydrofolate <-> Tetrahydrofolate + N-Formimino-L-glutamate in the cytosol. 5-Formiminotetrahydrofolate:L-glutamate N-formiminotransferase (EC 2.1.2.5), encoded by 1590_._468_._peg_._237.
- ATP + PRPP -> PPi + H+ + Phosphoribosyl-ATP in the cytosol. 1-(5-phospho-D-ribosyl)-ATP:diphosphate phospho-alpha-D-ribosyl-transferase (EC 2.4.2.17), encoded by 1590_._468_._peg_._1086.
- H2O + Phosphoribosyl-ATP -> PPi + 2 H+ + Phosphoribosyl-AMP in the cytosol. Phosphoribosyl-ATP pyrophosphohydrolase (EC 3.6.1.31), encoded by 1590_._468_._peg_._1078 and 1590_._468_._peg_._1079.
- H2O + Phosphoribosyl-AMP <-> phosphoribosylformiminoaicar-phosphate in the cytosol. 1-(5-phospho-D-ribosyl)-AMP 1,6-hydrolase (EC 3.5.4.19), encoded by 1590_._468_._peg_._1078 and 1590_._468_._peg_._1079.
- H+ + phosphoribosylformiminoaicar-phosphate <-> phosphoribulosylformimino-AICAR-phosphate in the cytosol. N-(5'-Phospho-D-ribosylformimino)-5-amino-1- (5''-phospho-D-ribosyl)-4-imidazolecarboxamide ketol-isomerase (EC 5.3.1.16), encoded by 1590_._468_._peg_._1081.
- L-Glutamine + phosphoribulosylformimino-AICAR-phosphate -> L-Glutamate + 2 H+ + D-erythro-imidazol-glycerol-phosphate + AICAR in the cytosol. Imidazole-glycerol-3-phosphate synthase (EC 2.4.2.-, 4.1.3.-, 4.3.2.10), encoded by 1590_._468_._peg_._1080.
- D-erythro-imidazol-glycerol-phosphate -> H2O + imidazole acetol-phosphate in the cytosol. D-erythro-1-(Imidazol-4-yl)glycerol 3-phosphate hydro-lyase (EC 4.2.1.19), encoded by 1590_._468_._peg_._1083 or 1590_._468_._peg_._2174.
- H2O + L-histidinol-phosphate -> Phosphate + L-Histidinol in the cytosol. L-Histidinol-phosphate phosphohydrolase (EC 3.1.3.15), encoded by 1590_._468_._peg_._1087.
- NAD + L-Histidinol <-> NADH + H+ + L-Histidinal in the cytosol. L-Histidinol:NAD+ oxidoreductase (EC 1.1.1.23), encoded by 1590_._468_._peg_._1084 or 1590_._468_._peg_._1084.
- H2O + NAD + L-Histidinal -> NADH + 2 H+ + L-Histidine in the cytosol. L-Histidinal:NAD+ oxidoreductase (EC 1.1.1.23), encoded by 1590_._468_._peg_._1084 or 1590_._468_._peg_._1084.
- H2O + Anserine <-> beta-Alanine + 1-Methylhistidine in the cytosol. beta-Alanyl-N(pai)-methyl-L-histidine hydrolase (EC 3.4.13.20, 3.4.13.5), encoded by 1590_._468_._peg_._837.
- H2O + N-Formyl-L-aspartate <-> L-Aspartate + Formate in the cytosol. N-Formyl-L-aspartate amidohydrolase (EC 3.5.1.15, 3.5.1.8), encoded by 1590_._468_._peg_._1120.